SRR9222442.asm1 (Gibbons-Lab/2021_microbiome_course_data): Pyruvate metabolism
Organism: an organism or community that the file does not name
19 reactions and 31 genes.
The model file names no subsystems; reactions are grouped by the subsystem or pathway that their identifiers have in BiGG, VMH, KEGG or MetaCyc, so a group may be only a fragment of its pathway.

1. AADb
   Acetate + ATP <=> Acetyl-adenylate + Diphosphate  (cytosol)
   Genes: k141_794_222

2. AADa
   Acetyl-adenylate + CoA <=> Acetyl-CoA + AMP  (cytosol)
   Genes: k141_794_222

3. Acetaldehyde dehydrogenase (acetylating) (ACALD), EC 1.2.1.10
   Acetaldehyde + CoA + NAD+ <=> Acetyl-CoA + H+ + NADH  (cytosol)
   Genes: k141_2_144 or k141_645_240

4. Phosphotransacetylase (PTAr), EC 2.3.1.8
   Acetyl-CoA + Phosphate <=> Acetyl phosphate + CoA  (cytosol)
   Genes: k141_208_45 or k141_645_174 or k141_677_2

5. Acetate kinase (ACKr), EC 2.7.2.1, 2.7.2.15
   Acetate + ATP <=> Acetyl phosphate + ADP  (cytosol)
   Genes: k141_208_44 or k141_613_137

6. 2-alpha-Hydroxyethylthiamine diphosphate lipoamide (ACLS_d)
   Hydroxy ethyl Thiamin diphosphate + Lipoamide <=> S-Acetyldihydrolipoamide + Thiamine diphosphate  (cytosol)
   Genes: k141_299_79

7. Acetyl-CoA synthetase (ACS), EC 6.2.1.1
   Acetate + ATP + CoA => Acetyl-CoA + AMP + Diphosphate  (cytosol)
   Genes: k141_2_75 or k141_794_222 or k141_811_3

8. Alcohol dehydrogenase (L-lactaldehyde) (ALCD22_L), EC 1.1.1.21, 1.1.1.6, 1.1.1.78
   L-Lactaldehyde + NAD+ <=> H+ + Methylglyoxal + NADH  (cytosol)
   Genes: k141_811_57

9. Aldose reductase (acetol) (ALR3)
   Acetol cytosol + H+ + NADPH => (S)-Propane-1,2-diol + NADP+  (cytosol)
   Genes: k141_2_142 or k141_414_77

10. (S)-Malate:(acceptor) oxidoreductase (DMALRED), EC 1.1.5.4
   FAD + L-Malate => FADH2 + Oxaloacetate  (cytosol)
   Genes: k141_299_155

11. Oxaloacetate decarboxylase (OAADC), EC 1.1.1.38, 1.1.1.40, 4.1.1.3
   H+ + Oxaloacetate => CO2 + Pyruvate  (cytosol)
   Genes: k141_2_187 or k141_645_174

12. D-lactate dehydrogenase (LDH_D), EC 1.1.1.28
   D-Lactate + NAD+ <=> H+ + NADH + Pyruvate  (cytosol)
   Genes: k141_681_10 or k141_681_222 or k141_728_5

13. Pyruvate formate lyase (PFL), EC 2.3.1.54
   CoA + Pyruvate => Acetyl-CoA + Formate  (cytosol)
   Genes: k141_1016_112 or k141_185_20 or k141_2_141 or (k141_1016_111 and k141_1016_112) or (k141_1016_111 and k141_185_20) or (k141_2_140 and k141_2_141) or (k141_1016_111 and k141_1016_112 and k141_185_20)

14. Pyruvate flavodoxin oxidoreductase (PFOR), EC 1.2.7.-, 1.2.7.1
   CoA + Flavodoxin (oxidized) - obsolete + H+ + Pyruvate => Acetyl-CoA + CO2 + Flavodoxin (reduced) - obsolete  (cytosol)
   Genes: k141_299_109 or k141_811_68

15. Pyruvate decarboxylase (PYRDC), EC 4.1.1.1
   H+ + Pyruvate => Acetaldehyde + CO2  (cytosol)
   Genes: k141_681_224

16. Alcohol dehydrogenase  reverse rxn  acetaldehyde   ethanol (ALCD2ir), EC 1.1.1.1, 1.1.1.71
   Acetaldehyde + H+ + NADH <=> Ethanol + NAD+  (cytosol)
   Genes: k141_1016_65 or k141_2_166 or k141_811_57

17. Alcohol dehydrogenase (ethanol) (ALCD2x), EC 1.1.1.1, 1.1.1.71
   Ethanol + NAD+ <=> Acetaldehyde + H+ + NADH  (cytosol)
   Genes: k141_1016_65 or k141_2_142 or k141_2_192 or k141_645_240 or k141_811_57

18. D-Lactaldehyde NAD+ oxidoreductase (glutathione-formylating) (LALDO)
   Reduced glutathione + D-Lactaldehyde + NAD+ <=> H+ + (R)-S-Lactoylglutathione + NADH  (cytosol)
   Genes: k141_811_57

19. Sodium transport out via ABC system (NAabcO), EC 3.6.3.15, 3.6.3.7
   ATP [cytosol] + H2O [cytosol] + Sodium [cytosol] => ADP [cytosol] + H+ [cytosol] + Sodium [extracellular space] + Phosphate [cytosol]
   Genes: k141_789_41

Genes: k141_794_222, k141_2_144, k141_645_240, k141_208_44, k141_613_137, k141_299_79, k141_2_75, k141_811_3, k141_811_57, k141_1016_65, k141_2_166, k141_2_142, k141_2_192, k141_414_77, k141_299_155, k141_681_10, k141_681_222, k141_728_5, k141_789_41, k141_2_187, k141_645_174, k141_1016_112, k141_185_20, k141_2_141, k141_1016_111, k141_2_140, k141_299_109, k141_811_68, k141_208_45, k141_677_2, k141_681_224